Terpenoid backbone biosynthesis in Lactiplantibacillus plantarum WCFS1
Subsystem of model_lp12 (SystemsBioinformatics/pub-data), a genome-scale metabolic model of Lactiplantibacillus plantarum WCFS1. It holds 7 reactions and 7 genes.

- 4-(Cytidine 5''-diphospho)-2-C-methyl-D-erythritol + ATP <=> 2-Phospho-4-(cytidine 5''-diphospho)-2-C-methyl-D-erythritol + ADP in the C 00001. R05634 (4-(Cytidine5'-diphospho)-2-C-methyl-D-erythritol+ATP<=>2-Phospho-4-(cytidine5'-diphospho)-2-C-methyl-D-erythritol+ADP), encoded by lp_0460.
- (R)-5-Phosphomevalonate + ATP <=> (R)-5-Diphosphomevalonate + ADP in the C 00001. R03245 (ATP+(R)-5-Phosphomevalonate<=>ADP+(R)-5-Diphosphomevalonate), encoded by lp_1733.
- (R)-5-Diphosphomevalonate + ATP <=> CO2 + ADP + Isopentenyl diphosphate + Orthophosphate in the C 00001. R01121 (ATP+(R)-5-Diphosphomevalonate<=>ADP+Orthophosphate+Isopentenyldiphosphate+CO2), encoded by lp_1734.
- trans,trans-Farnesyl diphosphate + Di[3-deoxy-D-manno-octulosonyl]-lipid A + Phosphatidylethanolamine + 4 Isopentenyl diphosphate <=> all-trans-Heptaprenyl diphosphate + Diacylglycerol + Kdo2-lipid A 1-(2-aminoethyl diphosphate) + 4 Diphosphate in the C 00001. R11555 (Phosphatidylethanolamine+Di[3-deoxy-D-manno-octulosonyl]-lipidA<=>Diacylglycerol+Kdo2-lipidA1-(2-aminoethyldiphosphate)), encoded by lp_1134.
- Geranyl diphosphate + Isopentenyl diphosphate <=> trans,trans-Farnesyl diphosphate + Diphosphate in the C 00001. R02003 (Geranyldiphosphate+Isopentenyldiphosphate<=>Diphosphate+trans,trans-Farnesyldiphosphate), encoded by lp_1602.
- (R)-Mevalonate + CoA + 2 NAD+ <=> (S)-3-Hydroxy-3-methylglutaryl-CoA + 2 H+ + 2 NADH in the C 00001. R02081 ((R)-Mevalonate+CoA+2NAD+<=>(S)-3-Hydroxy-3-methylglutaryl-CoA+2NADH+2H+), encoded by lp_0447.
- (S)-3-Hydroxy-3-methylglutaryl-CoA + CoA <=> Acetoacetyl-CoA + Acetyl-CoA + H2O in the C 00001. R01978 ((S)-3-Hydroxy-3-methylglutaryl-CoA+CoA<=>Acetyl-CoA+H2O+Acetoacetyl-CoA), encoded by lp_2067.

Genes: lp_0460, lp_2067, lp_1134, lp_1734, lp_1733, lp_1602, lp_0447